One subsystem of Path2Models BMID000000141816, a genome-scale metabolic model of Streptococcus suis (strain P1/7): 1 reaction and 1 gene.
The model assigns no subsystems; reactions are grouped by the KEGG pathway of their KEGG reaction, so a group may be only a fragment of its pathway. Arrows are two-way because the pipeline did not curate directions.

- H2O + penicillin <=> penicilloic acid in the intracellular. Penicillin hydrolase (EC 3.5.2.6), encoded by SSU0012.

Subsystem: Penicillin and cephalosporin biosynthesis